One subsystem of AGORA2 Yersinia enterocolitica subsp palearctica YE 150, a genome-scale metabolic model of Yersinia enterocolitica subsp palearctica YE 150, version 2.01: 30 reactions and 34 genes.

- chorismate + L-glutamine => 4-amino-4-deoxychorismate + L-glutamate in the cytosol. 4-amino-4-deoxychorismate synthase (EC 2.6.1.85), encoded by 1329366.3.3238_21.peg or 1329366.3.647_22.peg.
- 4-amino-4-deoxychorismate => 4-Aminobenzoate + proton + Pyruvate in the cytosol. 4-aminobenzoate synthase (EC 4.1.3.38), encoded by 1329366.3.538.peg.
- 2-Amino-4-hydroxy-6-hydroxymethyl-7,8-dihydropteridine + 4-Aminobenzoate => Dihydropteroate + Water in the cytosol. dihydropteroate synthase (EC 2.5.1.15), encoded by (WP_005156282.1 or YE150_RS03230) or WP_005159903.1.
- ATP + Dihydropteroate + L-glutamate => ADP + 7,8-Dihydrofolate + proton + hydrogenphosphate in the cytosol. dihydrofolate synthase (EC 6.3.2.12), encoded by 1329366.3.182_11_19.peg.
- 7,8-Dihydrofolate + Nicotinamide adenine dinucleotide phosphate <=> Folate + Nicotinamide adenine dinucleotide phosphate - reduced in the cytosol. dihydrofolate reductase (EC 1.5.1.3), encoded by WP_005159247.1 or WP_005156972.1 or YE150_RS02320.
- 7,8-Dihydrofolate + proton + Nicotinamide adenine dinucleotide phosphate - reduced <=> Nicotinamide adenine dinucleotide phosphate + 5,6,7,8-Tetrahydrofolate in the cytosol. Dihydrofolate Reductase (EC 1.5.1.3), encoded by 1329366.3.3852_12.peg.
- 5-formyltetrahydrofolate(2-) + L-glutamate <=> proton + N-Formyl-L-glutamate + 5,6,7,8-Tetrahydrofolate in the cytosol. 5-Formyltetrahydrofolate:L-glutamate N-formiminotransferase, encoded by YE150_RS04945 or WP_005166397.1.
- ATP + L-glutamate + 5,6,7,8-Tetrahydrofolate => ADP + proton + hydrogenphosphate + Tetrahydrofolyl-[Glu](2) in the cytosol. TetrahydrofolateL-glutamate gamma-ligase (ADP-forming) (EC 6.3.2.17), encoded by 1329366.3.182_11_19.peg.
- ATP + Formate + 5,6,7,8-Tetrahydrofolate => 10-Formyltetrahydrofolate + ADP + hydrogenphosphate in the cytosol. Formate-Tetrahydrofolate Ligase (EC 6.3.2.17), encoded by WP_005164795.1 or YE150_RS15400.
- 10-Formyltetrahydrofolate + ATP + 4 L-glutamate => 10-formyltetrahydrofolate-[Glu](5) + ADP + 3 Water + proton + hydrogenphosphate in the cytosol. Folylpolyglutamate Synthetase (10Fthf) (EC 6.3.2.17), encoded by YE150_RS19205 and YE150_RS19205.
- 10-Formyltetrahydrofolate + Water => Formate + proton + 5,6,7,8-Tetrahydrofolate in the cytosol. formyltetrahydrofolate deformylase (EC 3.5.1.10), encoded by WP_005166151.1 or YE150_RS15010.
- 5-Formiminotetrahydrofolate + L-glutamate <=> N-Formimidoyl-L-glutamate + proton + 5,6,7,8-Tetrahydrofolate in the cytosol. Glutamate formiminotransferase (EC 2.1.2.5) @ Glutamate formyltransferase, encoded by YE150_RS04945 or WP_005166397.1.
- Glycine + Nicotinamide adenine dinucleotide + 5,6,7,8-Tetrahydrofolate => Carbon dioxide + 5,10-Methylenetetrahydrofolate + Nicotinamide adenine dinucleotide - reduced + Ammonium in the cytosol. Glycine Cleavage System (EC 2.1.2.10), encoded by WP_005158525.1 or (YE150_RS00020 or WP_005162140.1).
- 5-Methyltetrahydrofolate + Nicotinamide adenine dinucleotide phosphate <=> 2 proton + 5,10-Methylenetetrahydrofolate + Nicotinamide adenine dinucleotide phosphate - reduced in the cytosol. methylenetetrahydrofolate reductase NADPH2 (EC 1.5.1.20), encoded by WP_005163851.1 or YE150_RS07325.
- 5,10-Methylenetetrahydrofolate + Nicotinamide adenine dinucleotide phosphate <=> 5,10-Methenyltetrahydrofolate + Nicotinamide adenine dinucleotide phosphate - reduced in the cytosol. Methylenetetrahydrofolate Dehydrogenase (NADP) (EC 1.5.1.5), encoded by YE150_RS11175 and YE150_RS11175.
- 5-formyltetrahydrofolate(2-) + proton <=> Water + 5,10-Methenyltetrahydrofolate in the cytosol. aminomethyltransferase, encoded by WP_005162140.1 or YE150_RS00020.
- Water + 5,10-Methenyltetrahydrofolate <=> 10-Formyltetrahydrofolate + proton in the cytosol. Methenyltetrahydrofolate Cyclohydrolase (EC 3.5.4.9), encoded by (WP_005164795.1 or YE150_RS15400) or (YE150_RS11175 and YE150_RS11175).
- N2-Formyl-N1-(5-phospho-D-ribosyl)glycinamide + 2 proton + 5,6,7,8-Tetrahydrofolate <=> N1-(5-Phospho-D-ribosyl)glycinamide + Water + 5,10-Methenyltetrahydrofolate in the cytosol. rxn03005, encoded by YE150_RS00020 or WP_005162140.1.
- 2-Amino-4-hydroxy-6-hydroxymethyl-7,8-dihydropteridine diphosphate + 4-Aminobenzoate => Dihydropteroate + Diphosphate in the cytosol. dihydropteroate synthase (EC 2.5.1.15), encoded by 1329366.3.3654.peg.
- 7,8-dihydroneopterin 3-triphosphate(4-) + 3 Water => Dihydroneopterin + 2 proton + 3 hydrogenphosphate in the cytosol. alkaline phosphatase (Dihydroneopterin) (EC 3.1.3.1), encoded by YE150_RS19155 or YE150_RS15865 or WP_005160894.1.
- Dihydroneopterin => 2-Amino-4-hydroxy-6-hydroxymethyl-7,8-dihydropteridine + glycolaldehyde in the cytosol. dihydroneopterin aldolase (EC 4.1.2.25), encoded by 1329366.3.2498_7.peg.
- 2-Amino-4-hydroxy-6-hydroxymethyl-7,8-dihydropteridine + ATP => 2-Amino-4-hydroxy-6-hydroxymethyl-7,8-dihydropteridine diphosphate + AMP + proton in the cytosol. 2-amino-4-hydroxy-6-hydroxymethyldihydropteridine diphosphokinase (EC 2.7.6.3), encoded by 1329366.3.3953.peg.
- meso-2,6-Diaminoheptanedioate + Water + Nicotinamide adenine dinucleotide phosphate <=> proton + L-2-Amino-6-oxopimelate + Nicotinamide adenine dinucleotide phosphate - reduced + Ammonium in the cytosol. Meso-diaminopimelate D-dehydrogenase (EC 1.4.1.16), encoded by 1329366.3.4057.peg.
- 7,8-dihydroneopterin 3-triphosphate(4-) + Water => Dihydroneopterin monophosphate + proton + Diphosphate in the cytosol. Dihydroneopterin triphosphate pyrophosphatase (EC 3.6.1.-), no gene assigned.
- Dihydroneopterin monophosphate + Water => Dihydroneopterin + hydrogenphosphate in the cytosol. Dihydroneopterin monophosphate dephosphorylase (EC 3.6.1.-), no gene assigned.
- 5-formyltetrahydrofolate(2-) + ATP => ADP + 5,10-Methenyltetrahydrofolate + hydrogenphosphate in the cytosol. 5-Formethyltetrahydrofolate Cyclo-Ligase (EC 6.3.3.2), encoded by WP_005164106.1 or YE150_RS01750.
- GTP + Water => Formamidopyrimidine nucleoside triphosphate in the cytosol. GTP 7, 8-8, 9-Dihydrolase (EC 3.5.4.16), encoded by YE150_RS12345.
- Formamidopyrimidine nucleoside triphosphate + Water => 2,5-Diaminopyrimidine nucleoside triphosphate + Formate + proton in the cytosol. Formamidopyrimidine Nucleoside Triphosphate 7, 8-8, 9-Dihydrolase (EC 3.5.4.16), encoded by YE150_RS12345.
- 2,5-Diaminopyrimidine nucleoside triphosphate => 2,5-Diamino-6-(5-triphosphoryl-3,4-trihydroxy-2-oxopentyl)- amino-4-oxopyrimidine in the cytosol. GTP 7, 8-8, 9-Dihydrolase (EC 3.5.4.16), encoded by YE150_RS12345.
- 7,8-dihydroneopterin 3-triphosphate(4-) + Water => 2,5-Diamino-6-(5-triphosphoryl-3,4-trihydroxy-2-oxopentyl)- amino-4-oxopyrimidine in the cytosol. 2-Amino-4-Hydroxy-6- (Erythro-1, 2, 3-Trihydroxypropyl) Dihydropteridine Triphosphate 7, 8-8, 9-Dihydrolase (EC 3.5.4.16), encoded by YE150_RS12345.

Subsystem: Folate metabolism